One subsystem of EMBL GEMs Anaerovorax odorimutans DSM 5092, a genome-scale metabolic model of Anaerovorax odorimutans DSM 5092: 17 reactions and 19 genes.
The model file names no subsystems; reactions are grouped by the subsystem or pathway that their identifiers have in BiGG, VMH, KEGG or MetaCyc, so a group may be only a fragment of its pathway.

1. Enolase, EC 4.2.1.11
   D-Glycerate 2-phosphate <=> H2O + Phosphoenolpyruvate  (cytosol)
   Genes: WP_027398221.1

2. Pyruvate kinase, EC 2.7.1.40
   ADP + H+ + Phosphoenolpyruvate => ATP + Pyruvate  (cytosol)
   Genes: WP_037372492.1

3. L-lactate dehydrogenase, EC 1.1.1.27
   L-Lactate + NAD+ <=> H+ + NADH + Pyruvate  (cytosol)

4. Hexokinase (D-glucose:ATP), EC 2.7.1.2
   ATP + D-Glucose => ADP + D-Glucose 6-phosphate + H+  (cytosol)
   Genes: WP_027399533.1

5. Glucose-6-phosphate isomerase, EC 5.3.1.9
   D-Glucose 6-phosphate <=> D-Fructose 6-phosphate  (cytosol)
   Genes: WP_027400269.1

6. Phosphofructokinase, EC 2.7.1.11
   ATP + D-Fructose 6-phosphate => ADP + D-Fructose 1,6-bisphosphate + H+  (cytosol)
   Genes: WP_027398827.1

7. Fructose-bisphosphate aldolase, EC 4.1.2.13
   D-Fructose 1,6-bisphosphate <=> Dihydroxyacetone phosphate + Glyceraldehyde 3-phosphate  (cytosol)
   Genes: WP_027399594.1

8. Triose-phosphate isomerase, EC 5.3.1.1
   Dihydroxyacetone phosphate <=> Glyceraldehyde 3-phosphate  (cytosol)
   Genes: WP_027398220.1 or WP_037372090.1

9. Glyceraldehyde-3-phosphate dehydrogenase, EC 1.2.1.59
   Glyceraldehyde 3-phosphate + NAD+ + Phosphate <=> 3-Phospho-D-glyceroyl phosphate + H+ + NADH  (cytosol)
   Genes: WP_027398217.1 or WP_037372088.1

10. Phosphoglycerate kinase, EC 2.7.2.3
   3-Phospho-D-glycerate + ATP <=> 3-Phospho-D-glyceroyl phosphate + ADP  (cytosol)
   Genes: WP_037372090.1

11. Fructose-bisphosphatase, EC 3.1.3.11
   D-Fructose 1,6-bisphosphate + H2O => D-Fructose 6-phosphate + Phosphate  (cytosol)
   Genes: WP_037373211.1

12. Phosphoglycerate mutase, EC 5.4.2.12
   D-Glycerate 2-phosphate <=> 3-Phospho-D-glycerate  (cytosol)
   Genes: WP_027398813.1 or WP_027399656.1 or WP_027399810.1

13. 1,4-alpha-glucan branching enzyme (glycogen -> bglycogen), EC 2.4.1.18
   Glycogen => Branching glycogen  (cytosol)
   Genes: WP_037372317.1

14. Glycogen phosphorylase, EC 2.4.1.1
   Branching glycogen + Phosphate => D-Glucose 1-phosphate  (cytosol)
   Genes: WP_027398511.1

15. Glucose-1-phosphate adenylyltransferase, EC 2.7.7.27
   ATP + D-Glucose 1-phosphate + H+ => ADPglucose + Diphosphate  (cytosol)
   Genes: WP_051280186.1 or WP_084145879.1

16. Glycogen synthase (ADPGlc), EC 2.4.1.21
   ADPglucose => ADP + Glycogen + H+  (cytosol)
   Genes: WP_027398510.1

17. Glycogen phosphorylase
   Glycogen + Phosphate => D-Glucose 1-phosphate  (cytosol)
   Genes: WP_027398511.1 or WP_037372317.1

Genes: WP_027398221.1, WP_027399594.1, WP_037373211.1, WP_027398217.1, WP_037372088.1, WP_037372317.1, WP_027398511.1, WP_027398510.1, WP_051280186.1, WP_084145879.1, WP_027399533.1, WP_027398827.1, WP_027400269.1, WP_037372090.1, WP_027398813.1, WP_027399656.1, WP_027399810.1, WP_037372492.1, WP_027398220.1

Subsystem: Glycolysis / Gluconeogenesis